Terpenoid backbone biosynthesis in Bifidobacteriaceae bacterium NR016
Subsystem of 2026093.4 (emmamglass/Gardnerella_Pangenome), a genome-scale metabolic model of Bifidobacteriaceae bacterium NR016. It holds 10 reactions and 7 genes.
The model file names no subsystems; reactions are grouped by the subsystem or pathway that their identifiers have in BiGG, VMH, KEGG or MetaCyc, so a group may be only a fragment of its pathway.
Gene identifiers with a prefix, such as tfr:BR63_04245, appear to be sequence matches in KEGG and can belong to other species.

1. (E)-4-hydroxy-3-methylbut-2-en-1-yl diphosphate reductase, EC 1.17.1.2
   NADH + H+ + 1-Hydroxy-2-methyl-2-butenyl 4-diphosphate => H2O + NAD + DMAPP  (cytosol)
   Genes: tfr:BR63_04245

2. (2E,6E)-farnesyl diphosphate synthetase, EC 2.5.1.1
   Isopentenyldiphosphate + DMAPP => PPi + H+ + Geranyldiphosphate  (cytosol)
   Genes: gva:HMPREF0424_0690

3. (2E,6E)-farnesyl diphosphate synthase, EC 2.5.1.10
   Geranyldiphosphate + Isopentenyldiphosphate => Farnesyldiphosphate + PPi + H+  (cytosol)
   Genes: gva:HMPREF0424_0690

4. Trans,Trans-Farnesyl-Diphosphate:Isopentenyl-Diphosphate Farnesyltranstransferase, EC 2.5.1.29
   Isopentenyldiphosphate + Farnesyldiphosphate => Geranylgeranyl diphosphate + PPi + H+  (cytosol)
   Genes: gva:HMPREF0424_0690

5. Isopentenylpyrophosphate Isomerase, EC 5.3.3.2
   Isopentenyldiphosphate <=> DMAPP  (cytosol)
   Genes: gva:HMPREF0424_0314

6. (E)-4-hydroxy-3-methylbut-2-en-1-yl diphosphate reductase, EC 1.17.1.2
   NADPH + H+ + 1-Hydroxy-2-methyl-2-butenyl 4-diphosphate => NADP + Isopentenyldiphosphate + H2O  (cytosol)
   Genes: tfr:BR63_04245

7. Di-Trans,Poly-Cis-Decaprenyl-Diphosphate:Isopentenyl-Diphosphate, EC 2.5.1.31
   trans,trans,cis-Geranylgeranyl diphosphate + 7 Isopentenyldiphosphate => 7 PPi + 7 H+ + Bactoprenyl diphosphate  (cytosol)
   Genes: gva:HMPREF0424_0451

8. CAAX protease, EC 3.4.22.-, 3.4.24.84
   S-Farnesyl protein + H2O <=> Peptide + Protein C-terminal S-farnesyl-L-cysteine  (cytosol)
   Genes: pab:PAB0555

9. Atp:(R)-5-Diphosphomevalonate Carboxy-Lyase (Adding Atp; Isopentenyl-Diphosphate-Forming), EC 4.1.1.33
   5-diphosphomevalonate + ATP => Isopentenyldiphosphate + ADP + Phosphate + CO2  (cytosol)
   Genes: gva:HMPREF0424_0313

10. Hydroxymethylglutaryl-Coa Reductase, EC 1.1.1.88
   2 NAD + CoA + Mevalonic acid <=> 2 NADH + 2 H+ + HMG-CoA  (cytosol)
   Genes: gva:HMPREF0424_0360